cis-genanyl-CoA degradation in an organism or community that the file does not name
Subsystem of SRR22360819_bin.12 (ParkinsonLab/Chicken_microbiome), a genome-scale metabolic model of an organism or community that the file does not name. It holds 3 reactions and 1 gene.

reaction | equation | compartment | EC | gene rule | PMID
Acetate:CoA ligase (AMP-forming) | ATP + CoA + Acetate → H+ + PPi + AMP + Acetyl-CoA | cytosol | 6.2.1.1 | k141_108876_10660_9107 | -
ATP:acetate adenylyltransferase | ATP + Acetate → PPi + Acetyl adenylate | cytosol | 6.2.1.1 | k141_108876_10660_9107 | -
acetyl adenylate:CoA acetyltransferase | CoA + Acetyl adenylate → H+ + AMP + Acetyl-CoA | cytosol | 6.2.1.1 | k141_108876_10660_9107 | -